A KEGG organism pathway
Organism: Acaryochloris marina (Prokaryotes > Bacteria > Cyanobacteriota > Acaryochloris) (part 2 of 2)
The steps and any description are KEGG's general ones. This genome's genes are matched to them by orthology.

[Reaction sequence 13]
Step 10: Hydrogenobyrinate => Hydrogenobyrinate a,c diamide. Hydrogenobyrinate + 2 L-Glutamine + 2 ATP + 2 H2O <=> Hydrogenobyrinate a,c diamide + 2 Orthophosphate + 2 L-Glutamate + 2 ADP (R05224, EC 6.3.5.9). Catalysed by cobyrinic acid a,c-diamide synthase: cobB.
Step 11: Hydrogenobyrinate a,c diamide => Cob(II)yrinate a,c diamide. Hydrogenobyrinate a,c diamide + Cobalt ion + ATP + H2O <=> Cob(II)yrinate a,c diamide + Orthophosphate + ADP + H+ (R05227, EC 6.6.1.2). Catalysed by cobaltochelatase CobN: cobN (AM1_4431).

[Reaction sequence 14 (genes listed for only part of it)]
Step 1: Cob(II)yrinate a,c diamide => Adenosyl cobyrinate a,c diamide. 2 ATP + 2 Cob(II)yrinate a,c diamide + [Reduced NADPH---hemoprotein reductase] <=> 2 Triphosphate + 2 Adenosyl cobyrinate a,c diamide + [Oxidized NADPH---hemoprotein reductase] (R12184, EC 2.5.1.17). Catalysed by cob(I)alamin adenosyltransferase: btuR (AM1_2856); cob(I)alamin adenosyltransferase: AM1_0830, AM1_4691.
Step 2: Adenosyl cobyrinate a,c diamide => Adenosyl cobyrinate hexaamide. Adenosyl cobyrinate a,c diamide + 4 L-Glutamine + 4 ATP + 4 H2O <=> Adenosyl cobyrinate hexaamide + 4 L-Glutamate + 4 Orthophosphate + 4 ADP (R05225, EC 6.3.5.10). Catalysed by adenosylcobyric acid synthase: cobQ (AM1_4245).
Step 3: Adenosyl cobyrinate hexaamide => Adenosyl cobinamide. ATP + Adenosyl cobyrinate hexaamide + (R)-1-Aminopropan-2-ol <=> ADP + Orthophosphate + Adenosyl cobinamide (R07302, EC 6.3.1.10). Catalysed by adenosylcobinamide-phosphate synthase: cbiB (AM1_3326).
Step 4: Adenosyl cobinamide => Adenosyl cobinamide phosphate. Adenosyl cobinamide + ATP <=> Adenosyl cobinamide phosphate + ADP (R05221, EC 2.7.1.156). Catalysed by adenosylcobinamide kinase / adenosylcobinamide-phosphate guanylyltransferase: cobU (AM1_5740). Alternatively: Adenosyl cobinamide + GTP <=> Adenosyl cobinamide phosphate + GDP (R06558, EC 2.7.1.156). Catalysed by adenosylcobinamide kinase / adenosylcobinamide-phosphate guanylyltransferase: cobU.
- Alternative to steps 3-4: Adenosyl cobyrinate hexaamide => Adenosyl cobinamide phosphate. Adenosyl cobyrinate hexaamide + D-1-Aminopropan-2-ol O-phosphate + ATP <=> Adenosyl cobinamide phosphate + ADP + Orthophosphate (R06529, EC 6.3.1.10). Catalysed by adenosylcobinamide-phosphate synthase: cbiB.
Step 5: Adenosyl cobinamide phosphate => Adenosine-GDP-cobinamide. Adenosyl cobinamide phosphate + GTP <=> Adenosine-GDP-cobinamide + Diphosphate (R05222, EC 2.7.7.62). Catalysed by adenosylcobinamide kinase / adenosylcobinamide-phosphate guanylyltransferase: cobU.
Step 6: New starting compound: Dimethylbenzimidazole => N1-(5-Phospho-alpha-D-ribosyl)-5,6-dimethylbenzimidazole. Reaction R04148. No gene is listed for this step.
Step 7: N1-(5-Phospho-alpha-D-ribosyl)-5,6-dimethylbenzimidazole => alpha-Ribazole. Reaction R04594. No gene is listed for this step.
Step 8: Adenosine-GDP-cobinamide + alpha-Ribazole => Cobamide coenzyme. Cobamide coenzyme + GMP <=> Adenosine-GDP-cobinamide + alpha-Ribazole (R05223, EC 2.7.8.26). Catalysed by adenosylcobinamide-GDP ribazoletransferase: cobS (AM1_1704).

[Reaction sequence 15 (genes listed for only part of it)]
Step 1: Malonyl-[acyl-carrier protein] => Malonyl-[acp] methyl ester. Reaction R09543. No gene is listed for this step.
Step 2: Malonyl-[acp] methyl ester => 3-Ketoglutaryl-[acp] methyl ester. Malonyl-[acp] methyl ester + Malonyl-[acyl-carrier protein] <=> 3-Ketoglutaryl-[acp] methyl ester + CO2 + Acyl-carrier protein (R10115, EC 2.3.1.179). Catalysed by 3-oxoacyl-[acyl-carrier-protein] synthase II: AM1_1078, fabF (AM1_5522).
Step 3: 3-Ketoglutaryl-[acp] methyl ester => 3-Hydroxyglutaryl-[acp] methyl ester. 3-Ketoglutaryl-[acp] methyl ester + NADPH + H+ <=> 3-Hydroxyglutaryl-[acp] methyl ester + NADP+ (R10116, EC 1.1.1.100). Catalysed by 3-oxoacyl-[acyl-carrier protein] reductase: fabG (AM1_5632), AM1_6143.
Step 4: 3-Hydroxyglutaryl-[acp] methyl ester => Enoylglutaryl-[acp] methyl ester. 3-Hydroxyglutaryl-[acp] methyl ester <=> Enoylglutaryl-[acp] methyl ester + H2O (R10117, EC 4.2.1.59). Catalysed by 3-hydroxyacyl-[acyl-carrier-protein] dehydratase: fabZ (AM1_0584).
Step 5: Enoylglutaryl-[acp] methyl ester => Glutaryl-[acp] methyl ester. Enoylglutaryl-[acp] methyl ester + NADPH + H+ <=> Glutaryl-[acp] methyl ester + NADP+ (R10118, EC 1.3.1.10). Catalysed by enoyl-[acyl-carrier protein] reductase I: AM1_3154.
Step 6: Glutaryl-[acp] methyl ester => 3-Ketopimeloyl-[acp] methyl ester. Glutaryl-[acp] methyl ester + Malonyl-[acyl-carrier protein] <=> 3-Ketopimeloyl-[acp] methyl ester + CO2 + Acyl-carrier protein (R10119, EC 2.3.1.179). Catalysed by 3-oxoacyl-[acyl-carrier-protein] synthase II: AM1_1078, fabF.
Step 7: 3-Ketopimeloyl-[acp] methyl ester => 3-Hydroxypimeloyl-[acp] methyl ester. 3-Ketopimeloyl-[acp] methyl ester + NADPH + H+ <=> 3-Hydroxypimeloyl-[acp] methyl ester + NADP+ (R10120, EC 1.1.1.100). Catalysed by 3-oxoacyl-[acyl-carrier protein] reductase: fabG, AM1_6143.
Step 8: 3-Hydroxypimeloyl-[acp] methyl ester => Enoylpimeloyl-[acp] methyl ester. 3-Hydroxypimeloyl-[acp] methyl ester <=> Enoylpimeloyl-[acp] methyl ester + H2O (R10121, EC 4.2.1.59). Catalysed by 3-hydroxyacyl-[acyl-carrier-protein] dehydratase: fabZ.
Step 9: Enoylpimeloyl-[acp] methyl ester => Pimeloyl-[acyl-carrier protein] methyl ester. Enoylpimeloyl-[acp] methyl ester + NADPH + H+ <=> Pimeloyl-[acyl-carrier protein] methyl ester + NADP+ (R10122, EC 1.3.1.10). Catalysed by enoyl-[acyl-carrier protein] reductase I: AM1_3154.
Step 10: Pimeloyl-[acyl-carrier protein] methyl ester => Pimeloyl-[acyl-carrier protein]. Reaction R09725. No gene is listed for this step.

[Reaction sequence 16]
Step 1: L-Glutamine => Carbamoyl phosphate. 2 ATP + L-Glutamine + HCO3- + H2O <=> 2 ADP + Orthophosphate + L-Glutamate + Carbamoyl phosphate (R00575, EC 6.3.5.5). Catalysed by carbamoyl-phosphate synthase large subunit: carB (AM1_5413); carbamoyl-phosphate synthase small subunit: carA (AM1_5193).
Step 2: Carbamoyl phosphate => N-Carbamoyl-L-aspartate. Carbamoyl phosphate + L-Aspartate <=> Orthophosphate + N-Carbamoyl-L-aspartate (R01397, EC 2.1.3.2). Catalysed by aspartate carbamoyltransferase catalytic subunit: pyrB (AM1_1883).
Step 3: N-Carbamoyl-L-aspartate => (S)-Dihydroorotate. (S)-Dihydroorotate + H2O <=> N-Carbamoyl-L-aspartate (R01993, EC 3.5.2.3). Catalysed by dihydroorotase: pyr (AM1_3582), pyrC (AM1_5644), pyr (AM1_B0179).
Step 4: (S)-Dihydroorotate => Orotate. (S)-Dihydroorotate + Fumarate <=> Orotate + Succinate (R01867, EC 1.3.98.1). Catalysed by dihydroorotate dehydrogenase (fumarate): pyrD (AM1_D0141). Alternatively: (S)-Dihydroorotate + Quinone <=> Orotate + Hydroquinone (R01868, EC 1.3.5.2). Catalysed by dihydroorotate dehydrogenase: pyrD (AM1_1640).
Step 5: Orotate + 5-Phospho-alpha-D-ribose 1-diphosphate => Orotidine 5'-phosphate. Orotidine 5'-phosphate + Diphosphate <=> Orotate + 5-Phospho-alpha-D-ribose 1-diphosphate (R01870, EC 2.4.2.10). Catalysed by orotate phosphoribosyltransferase: pyrE (AM1_0409).
Step 6: Orotidine 5'-phosphate => UMP. Orotidine 5'-phosphate <=> UMP + CO2 (R00965, EC 4.1.1.23). Catalysed by orotidine-5'-phosphate decarboxylase: pyrF (AM1_4367).

[Reaction sequence 17 (genes listed for only part of it)]
Step 1: Chorismate <=> 4-Hydroxybenzoate. 4-Hydroxybenzoate + Pyruvate <=> Chorismate (R01302, EC 4.1.3.40). Catalysed by chorismate lyase: AM1_2300.
Step 2: 4-Hydroxybenzoate + all-trans-Polyprenyl diphosphate => 4-Hydroxy-3-polyprenylbenzoate. all-trans-Polyprenyl diphosphate + 4-Hydroxybenzoate <=> 4-Hydroxy-3-polyprenylbenzoate + Diphosphate (R05000, EC 2.5.1.39). Catalysed by 4-hydroxybenzoate polyprenyltransferase: ubiA (AM1_3602).
Step 3: 4-Hydroxy-3-polyprenylbenzoate => 2-Polyprenylphenol. 2-Polyprenylphenol + CO2 <=> 4-Hydroxy-3-polyprenylbenzoate (R04985, EC 4.1.1.98). Catalysed by 4-hydroxy-3-polyprenylbenzoate decarboxylase: ubiD (AM1_2036); flavin prenyltransferase: AM1_2908.
Step 4: 2-Polyprenylphenol => 2-Polyprenyl-6-hydroxyphenol. Reaction R08768. No gene is listed for this step.
Step 5: 2-Polyprenyl-6-hydroxyphenol => 2-Polyprenyl-6-methoxyphenol. 2-Polyprenyl-6-hydroxyphenol + S-Adenosyl-L-methionine <=> 2-Polyprenyl-6-methoxyphenol + S-Adenosyl-L-homocysteine (R08769, EC 2.1.1.222). Catalysed by 2-polyprenyl-6-hydroxyphenyl methylase / 3-demethylubiquinone-9 3-methyltransferase: ubiG (AM1_5013).
Step 6: 2-Polyprenyl-6-methoxyphenol => 2-Methoxy-6-all-trans-polyprenyl-1,4-benzoquinol. 2-Polyprenyl-6-methoxyphenol + Oxygen <=> 2-Methoxy-6-all-trans-polyprenyl-1,4-benzoquinol + H2O (R12658, EC 1.14.13.-). Catalysed by 2-octaprenyl-6-methoxyphenol hydroxylase: ubiH (AM1_4033).
Step 7: 2-Methoxy-6-all-trans-polyprenyl-1,4-benzoquinol => 5-Methoxy-2-methyl-3-(all-trans-polyprenyl)benzene-1,4-diol. Reaction R09737. No gene is listed for this step.
Step 8: 5-Methoxy-2-methyl-3-(all-trans-polyprenyl)benzene-1,4-diol => 3-Demethylubiquinol. Reaction R12067. No gene is listed for this step.
Step 9: 3-Demethylubiquinol => Ubiquinol. S-Adenosyl-L-methionine + 3-Demethylubiquinol <=> S-Adenosyl-L-homocysteine + Ubiquinol (R12657, EC 2.1.1.64). Catalysed by 2-polyprenyl-6-hydroxyphenyl methylase / 3-demethylubiquinone-9 3-methyltransferase: ubiG.

[Reaction sequence 18 (genes listed for only part of it)]
Step 1: Sulfur-carrier protein => Adenylyl-[sulfur-carrier protein]. Reaction R07459. No gene is listed for this step.
Step 2: Adenylyl-[sulfur-carrier protein] => Thiocarboxy-[sulfur-carrier protein]. Reaction R07461. No gene is listed for this step.
Step 3: New starting compound: Glycine => Iminoglycine. Glycine + Oxygen <=> Iminoglycine + Hydrogen peroxide (R07463, EC 1.4.3.19). Catalysed by glycine oxidase: thiO (AM1_4291).
Step 4: 1-Deoxy-D-xylulose 5-phosphate + Iminoglycine + Thiocarboxy-[sulfur-carrier protein] => 2-[(2R,5Z)-2-Carboxy-4-methylthiazol-5(2H)-ylidene]ethyl phosphate. 1-Deoxy-D-xylulose 5-phosphate + Iminoglycine + Thiocarboxy-[sulfur-carrier protein] <=> 2-[(2R,5Z)-2-Carboxy-4-methylthiazol-5(2H)-ylidene]ethyl phosphate + Sulfur-carrier protein + 2 H2O (R10247, EC 2.8.1.10). Catalysed by thiazole synthase: thiG (AM1_3599).
Step 5: 2-[(2R,5Z)-2-Carboxy-4-methylthiazol-5(2H)-ylidene]ethyl phosphate => 2-(2-Carboxy-4-methylthiazol-5-yl)ethyl phosphate. Reaction R09977. No gene is listed for this step.
Step 6: New starting compound: Aminoimidazole ribotide => 4-Amino-2-methyl-5-(phosphooxymethyl)pyrimidine. Aminoimidazole ribotide + S-Adenosyl-L-methionine <=> 4-Amino-2-methyl-5-(phosphooxymethyl)pyrimidine + 5'-Deoxyadenosine + L-Methionine + Formate + CO (R03472, EC 4.1.99.17). Catalysed by phosphomethylpyrimidine synthase: thiC (AM1_3002).
Step 7: 4-Amino-2-methyl-5-(phosphooxymethyl)pyrimidine => 4-Amino-5-hydroxymethyl-2-methylpyrimidine diphosphate. ATP + 4-Amino-2-methyl-5-(phosphooxymethyl)pyrimidine <=> ADP + 4-Amino-5-hydroxymethyl-2-methylpyrimidine diphosphate (R04509, EC 2.7.4.7). Catalysed by hydroxymethylpyrimidine/phosphomethylpyrimidine kinase: thiD (AM1_2444).
Step 8: 4-Amino-5-hydroxymethyl-2-methylpyrimidine diphosphate + 2-(2-Carboxy-4-methylthiazol-5-yl)ethyl phosphate => Thiamin monophosphate. 4-Amino-5-hydroxymethyl-2-methylpyrimidine diphosphate + 2-(2-Carboxy-4-methylthiazol-5-yl)ethyl phosphate <=> Thiamin monophosphate + Diphosphate + CO2 (R10712, EC 2.5.1.3). Catalysed by thiamine-phosphate pyrophosphorylase: AM1_1957.
Step 9: Thiamin monophosphate => Thiamin diphosphate. ATP + Thiamin monophosphate <=> ADP + Thiamin diphosphate (R00617, EC 2.7.4.16). Catalysed by thiamine-monophosphate kinase: thiL (AM1_0604).

[Reaction sequence 19 (genes listed for only part of it)]
Step 1: L-Valine <=> 3-Methyl-2-oxobutanoic acid. L-Valine + 2-Oxoglutarate <=> 3-Methyl-2-oxobutanoic acid + L-Glutamate (R01214, EC 2.6.1.42). Catalysed by branched-chain amino acid aminotransferase: ilvE (AM1_3646), AM1_3810, ilvE (AM1_5330).
Step 2: 3-Methyl-2-oxobutanoic acid => 2-Dehydropantoate. 5,10-Methylenetetrahydrofolate + 3-Methyl-2-oxobutanoic acid + H2O <=> Tetrahydrofolate + 2-Dehydropantoate (R01226, EC 2.1.2.11). Catalysed by 3-methyl-2-oxobutanoate hydroxymethyltransferase: panB (AM1_2048).
Step 3: 2-Dehydropantoate => (R)-Pantoate. Reaction R02472. No gene is listed for this step.
Step 4: New starting compound: L-Aspartate => beta-Alanine. L-Aspartate <=> beta-Alanine + CO2 (R00489, EC 4.1.1.11). Catalysed by aspartate 1-decarboxylase: panD (AM1_2358).
Step 5: (R)-Pantoate + beta-Alanine => Pantothenate. ATP + (R)-Pantoate + beta-Alanine <=> AMP + Diphosphate + Pantothenate (R02473, EC 6.3.2.1). Catalysed by pantoate ligase / CMP/dCMP kinase: cmk (AM1_2620).

[Reaction sequence 20 (genes listed for only part of it)]
Step 1: Tetrahydrofolate => 5,10-Methylenetetrahydrofolate. 5,10-Methylenetetrahydrofolate + Glycine + H2O <=> Tetrahydrofolate + L-Serine (R00945, EC 2.1.2.1). Catalysed by glycine hydroxymethyltransferase: glyA (AM1_1938).
Step 2: 5,10-Methylenetetrahydrofolate <=> 5,10-Methenyltetrahydrofolate. 5,10-Methylenetetrahydrofolate + NADP+ <=> 5,10-Methenyltetrahydrofolate + NADPH (R01220, EC 1.5.1.5). Catalysed by methylenetetrahydrofolate dehydrogenase (NADP+) / methenyltetrahydrofolate cyclohydrolase: folD (AM1_4855), AM1_C0293.
Step 3: 5,10-Methenyltetrahydrofolate <=> 10-Formyltetrahydrofolate. 5,10-Methenyltetrahydrofolate + H2O <=> 10-Formyltetrahydrofolate + H+ (R01655, EC 3.5.4.9). Catalysed by methylenetetrahydrofolate dehydrogenase (NADP+) / methenyltetrahydrofolate cyclohydrolase: folD, AM1_C0293.
Step 4: 10-Formyltetrahydrofolate => Tetrahydrofolate. Reaction R00943. No gene is listed for this step.

[Further reactions]
- Coproporphyrin III => Fe-coproporphyrin III. Fe-coproporphyrin III + 2 H+ <=> Coproporphyrin III + Fe2+ (R11329, EC 4.99.1.9). Catalysed by protoporphyrin/coproporphyrin ferrochelatase: hemH.
- L-Kynurenine => 3-Hydroxy-L-kynurenine. L-Kynurenine + Oxygen + NADPH + H+ <=> 3-Hydroxy-L-kynurenine + NADP+ + H2O (R01960, EC 1.14.13.9). Catalysed by kynurenine 3-monooxygenase: kmo (AM1_0975), kmo (AM1_2357), AM1_3387.
- 3-Methoxy-4-hydroxy-5-polyprenylbenzoate => 2-Polyprenyl-6-methoxyphenol. 3-Methoxy-4-hydroxy-5-polyprenylbenzoate <=> 2-Polyprenyl-6-methoxyphenol + CO2 (R08772, EC 4.1.1.130). Catalysed by 4-hydroxy-3-methoxy-5-polyprenylbenzoate decarboxylase: AM1_0163, AM1_2102, AM1_4223.
- D-Fructose 6-phosphate => D-Mannose 6-phosphate. D-Mannose 6-phosphate <=> D-Fructose 6-phosphate (R00772, EC 5.3.1.8). Catalysed by mannose-6-phosphate isomerase: AM1_1415, AM1_5743.
- D-Mannose 1-phosphate => GDP-mannose. GTP + D-Mannose 1-phosphate <=> Diphosphate + GDP-mannose (R00885, EC 2.7.7.13). Catalysed by mannose-1-phosphate guanylyltransferase: mpg (AM1_2527), AM1_3169, AM1_4547.
- 7,8-Dihydroneopterin => 6-(Hydroxymethyl)-7,8-dihydropterin. 7,8-Dihydroneopterin <=> Glycolaldehyde + 6-(Hydroxymethyl)-7,8-dihydropterin (R03504, EC 4.1.2.25). Catalysed by 7,8-dihydroneopterin aldolase/epimerase/oxygenase: folB (AM1_4915).
- 6-(Hydroxymethyl)-7,8-dihydropterin => Dihydropteroate. 6-(Hydroxymethyl)-7,8-dihydropterin + 4-Aminobenzoate <=> Dihydropteroate + H2O (R03066, EC 2.5.1.15). Catalysed by dihydropteroate synthase: folP (AM1_0188).
- 6-Hydroxymethyl-7,8-dihydropterin diphosphate => Dihydropteroate. 6-Hydroxymethyl-7,8-dihydropterin diphosphate + 4-Aminobenzoate <=> Diphosphate + Dihydropteroate (R03067, EC 2.5.1.15). Catalysed by dihydropteroate synthase: folP.
- Dihydropteroate => Dihydrofolate. ATP + Dihydropteroate + L-Glutamate <=> ADP + Orthophosphate + Dihydrofolate (R02237, EC 6.3.2.12, 6.3.2.17). Catalysed by dihydrofolate synthase / folylpolyglutamate synthase: folC (AM1_1737).
- D-Glucose 1-phosphate => UDP-glucose. UTP + D-Glucose 1-phosphate <=> Diphosphate + UDP-glucose (R00289, EC 2.7.7.9). Catalysed by UTP---glucose-1-phosphate uridylyltransferase: mpg.
- UDP-glucose => UDP-glucuronate. UDP-glucose + H2O + 2 NAD+ <=> UDP-glucuronate + 2 NADH + 2 H+ (R00286, EC 1.1.1.22). Catalysed by UDPglucose 6-dehydrogenase: tuaD (AM1_2366).
- 2-Oxo-3-hydroxy-4-phosphobutanoate <=> O-Phospho-4-hydroxy-L-threonine. O-Phospho-4-hydroxy-L-threonine + 2-Oxoglutarate <=> 2-Oxo-3-hydroxy-4-phosphobutanoate + L-Glutamate (R05085, EC 2.6.1.52). Catalysed by phosphoserine aminotransferase: AM1_2154.
- 3-Amino-2-oxopropyl phosphate => Pyridoxine phosphate. 3-Amino-2-oxopropyl phosphate + 1-Deoxy-D-xylulose 5-phosphate <=> Pyridoxine phosphate + Orthophosphate + 2 H2O (R05838, EC 2.6.99.2). Catalysed by pyridoxine 5-phosphate synthase: pdxJ (AM1_2758).
- Pyridoxine phosphate => Pyridoxal phosphate. Pyridoxine phosphate + Oxygen <=> Hydrogen peroxide + Pyridoxal phosphate (R00278, EC 1.4.3.5). Catalysed by pyridoxamine 5'-phosphate oxidase: AM1_2448, pdxH (AM1_4597).
- 7,8-Diaminononanoate => Dethiobiotin. ATP + 7,8-Diaminononanoate + CO2 <=> ADP + Orthophosphate + Dethiobiotin (R03182, EC 6.3.3.3). Catalysed by dethiobiotin synthetase: bioD.
- (2R)-O-Phospho-3-sulfolactate => (2R)-3-Sulfolactate. (2R)-O-Phospho-3-sulfolactate + H2O <=> (2R)-3-Sulfolactate + Orthophosphate (R05789, EC 3.1.3.71). Catalysed by 2-phosphosulfolactate phosphatase: comB (AM1_1366), comB (AM1_C0085).
- 3-Aminopropanal => beta-Alanine. 3-Aminopropanal + NAD+ + H2O <=> beta-Alanine + NADH + H+ (R00904, EC 1.2.1.3). Catalysed by aldehyde dehydrogenase (NAD+): AM1_1336, AM1_3110.
- gamma-L-Glutamyl-L-cysteine => Glutathione. ATP + gamma-L-Glutamyl-L-cysteine + Glycine <=> ADP + Orthophosphate + Glutathione (R00497, EC 6.3.2.3). Catalysed by glutathione synthase: gshB (AM1_5576), AM1_6346.
- 2-Methyl-6-solanyl-1,4-benzoquinol => Plastoquinol-9. S-Adenosyl-L-methionine + 2-Methyl-6-solanyl-1,4-benzoquinol <=> S-Adenosyl-L-homocysteine + Plastoquinol-9 (R10709, EC 2.1.1.295). Catalysed by MPBQ/MSBQ methyltransferase: AM1_4828.
- 7,8-Dihydroneopterin 3'-triphosphate => 7,8-Dihydroneopterin. 7,8-Dihydroneopterin 3'-triphosphate + 3 H2O <=> 7,8-Dihydroneopterin + 3 Orthophosphate (R04620, EC 3.1.3.1). Catalysed by alkaline phosphatase D: AM1_3500, AM1_3551.
- Chorismate => 4-Amino-4-deoxychorismate. Chorismate + L-Glutamine <=> 4-Amino-4-deoxychorismate + L-Glutamate (R01716, EC 2.6.1.85). Catalysed by para-aminobenzoate synthetase component I: pabB (AM1_5363).
- Phylloquinone => Phylloquinol. Phylloquinone + NADH + H+ <=> Phylloquinol + NAD+ (R03816, EC 1.6.5.2). Catalysed by NAD(P)H dehydrogenase (quinone): AM1_2666, AM1_6098, AM1_6144.
- Heme => Heme O. Heme + H2O + trans,trans-Farnesyl diphosphate <=> Heme O + Diphosphate (R07411, EC 2.5.1.141). Catalysed by heme o synthase: cyoE (AM1_4623).
- Heme O => Heme A. Heme O + H2O + 2 Acceptor <=> Heme A + 2 Reduced acceptor (R07412, EC 1.17.99.9). Catalysed by heme a synthase: AM1_4622.
- GTP => 7,8-Dihydroneopterin 3'-triphosphate. GTP + H2O <=> 7,8-Dihydroneopterin 3'-triphosphate + Formate (R00424, EC 3.5.4.16). Catalysed by GTP cyclohydrolase IA: folE (AM1_3056), folE (AM1_5635), folE (AM1_B0173).
- 7,8-Dihydroneopterin 3'-triphosphate => 6-Pyruvoyltetrahydropterin. 7,8-Dihydroneopterin 3'-triphosphate <=> 6-Pyruvoyltetrahydropterin + Triphosphate (R04286, EC 4.2.3.12). Catalysed by 6-pyruvoyltetrahydropterin/6-carboxytetrahydropterin synthase: AM1_4824.
- 4-Methyl-5-(2-phosphooxyethyl)thiazole + 4-Amino-5-hydroxymethyl-2-methylpyrimidine diphosphate => Thiamin monophosphate. 4-Amino-5-hydroxymethyl-2-methylpyrimidine diphosphate + 4-Methyl-5-(2-phosphooxyethyl)thiazole <=> Diphosphate + Thiamin monophosphate (R03223, EC 2.5.1.3). Catalysed by thiamine-phosphate pyrophosphorylase: AM1_1957.
- Menaquinone => Menaquinol. Menaquinone + H+ + NADH <=> Menaquinol + NAD+ (R02964, EC 1.6.5.2). Catalysed by NAD(P)H dehydrogenase (quinone): AM1_2666, AM1_6098, AM1_6144.
- NAD+ => NADP+. ATP + NAD+ <=> ADP + NADP+ (R00104, EC 2.7.1.23). Catalysed by NAD+ kinase: ppnK (AM1_0782), ppnK (AM1_1113).
- Tetrahydrofolate <=> THF-L-glutamate. ATP + Tetrahydrofolate + L-Glutamate <=> ADP + Orthophosphate + THF-L-glutamate (R00942, EC 6.3.2.17). Catalysed by dihydrofolate synthase / folylpolyglutamate synthase: folC.
- UDP-glucuronate <=> UDP-D-galacturonate (R01385, EC 5.1.3.6). Catalysed by UDP-glucuronate 4-epimerase: AM1_0393.
- 4-Amino-5-hydroxymethyl-2-methylpyrimidine => 4-Amino-2-methyl-5-(phosphooxymethyl)pyrimidine. ATP + 4-Amino-5-hydroxymethyl-2-methylpyrimidine <=> ADP + 4-Amino-2-methyl-5-(phosphooxymethyl)pyrimidine (R03471, EC 2.7.1.49). Catalysed by hydroxymethylpyrimidine/phosphomethylpyrimidine kinase: thiD.
- Enzyme N6-(dihydrolipoyl)lysine <=> Enzyme N6-(lipoyl)lysine. Enzyme N6-(dihydrolipoyl)lysine + NAD+ <=> Enzyme N6-(lipoyl)lysine + NADH + H+ (R07618, EC 1.8.1.4). Catalysed by dihydrolipoyl dehydrogenase: lpdA (AM1_4361).
- L-Methionine => S-Adenosyl-L-methionine. Orthophosphate + Diphosphate + S-Adenosyl-L-methionine <=> ATP + L-Methionine + H2O (R00177, EC 2.5.1.6). Catalysed by S-adenosylmethionine synthetase: metK (AM1_5701).
- Nicotinate => Nicotinate D-ribonucleotide. Nicotinate D-ribonucleotide + Diphosphate + ADP + Orthophosphate <=> Nicotinate + 5-Phospho-alpha-D-ribose 1-diphosphate + ATP + H2O + H+ (R01724, EC 6.3.4.21). Catalysed by nicotinate phosphoribosyltransferase: pncB (AM1_4896).
- Cob(I)alamin => Cobamide coenzyme. ATP + Cob(I)alamin <=> Triphosphate + Cobamide coenzyme (R01492, EC 2.5.1.17). Catalysed by cob(I)alamin adenosyltransferase: btuR; cob(I)alamin adenosyltransferase: AM1_0830, AM1_4691.
- 3-(4-Hydroxyphenyl)pyruvate => Homogentisate. 3-(4-Hydroxyphenyl)pyruvate + Oxygen <=> Homogentisate + CO2 (R02521, EC 1.13.11.27). Catalysed by 4-hydroxyphenylpyruvate dioxygenase: hppD (AM1_4550).
- L-Cysteine => [Enzyme]-S-sulfanylcysteine. [Enzyme]-cysteine + L-Cysteine <=> [Enzyme]-S-sulfanylcysteine + L-Alanine (R07460, EC 2.8.1.7). Catalysed by cysteine desulfurase: AM1_2660, AM1_4769.
- Octanoic acid => [Lipoyl-carrier protein E2]-N6-octanoyl-L-lysine. ATP + Octanoic acid + Lipoyl-carrier protein E2 <=> [Lipoyl-carrier protein E2]-N6-octanoyl-L-lysine + AMP + Diphosphate (R12429, EC 6.3.1.20). Catalysed by lipoate---protein ligase: AM1_5570.
- THF-polyglutamate <=> THF-polyglutamate. ATP + THF-polyglutamate(n) + L-Glutamate <=> ADP + Orthophosphate + THF-polyglutamate(n+1) (R04241, EC 6.3.2.17). Catalysed by dihydrofolate synthase / folylpolyglutamate synthase: folC.

[Other genes on the map]
- folK (AM1_1969): 2-amino-4-hydroxy-6-hydroxymethyldihydropteridine pyrophosphokinase [K00950; EC 2.7.6.3]

This pathway is Biosynthesis of cofactors - Acaryochloris marina.
KEGG pathway amr01240

[Modules complete in this genome]
- Tocopherol/tocotorienol biosynthesis, homogentisate + phytyl/geranylgeranyl-PP => tocopherol/tocotorienol (M00112)
- Riboflavin biosynthesis, plants and bacteria, GTP => riboflavin/FMN/FAD (M00125)
- Adenine ribonucleotide biosynthesis, IMP => ADP,ATP (M00049)
- Pyrimidine ribonucleotide biosynthesis, UMP => UDP/UTP,CDP/CTP (M00052)
- NAD biosynthesis, aspartate => quinolinate => NAD (M00115)
- Coenzyme A biosynthesis, pantothenate => CoA (M00120)
- Heme biosynthesis, plants and bacteria, glutamate => heme (M00121)
- Lipoic acid biosynthesis, plants and bacteria, octanoyl-ACP => dihydrolipoyl-E2/H (M00881)
- Molybdenum cofactor biosynthesis, GTP => molybdenum cofactor (M00880)
- Phylloquinone biosynthesis, chorismate (+ phytyl-PP) => phylloquinol (M00932)
- Biotin biosynthesis, BioU pathway, pimeloyl-ACP/CoA => biotin (M00950)
